SRR9206046.asm1 (Gibbons-Lab/2021_microbiome_course_data): Xenobiotic tolerance
Organism: an organism or community that the file does not name
11 reactions and 3 genes.
The model file names no subsystems; reactions are grouped by the subsystem or pathway that their identifiers have in BiGG, VMH, KEGG or MetaCyc, so a group may be only a fragment of its pathway.

reaction | equation | compartment | EC | gene rule | PMID
TNT nitroreductase 4 Hydroxylamino 2 6 dinitrotoluene | H+ + 2 NADPH + 2 4 6 Trinitrotoluene => 4 Hydroxylamino 2 6 dinitrotoluene + H2O + 2 NADP+ | cytosol | - | k141_35_116 | -
2 4 6 dinitrotoluene meisenheimer dihydrideTNT derived hydroxylamines condensation | 4 Hydroxylamino 2 6 dinitrotoluene + 2 4 6 trinitrotoluene Meisenheimer dihydride complex => N N bis 3 5 dinitrotolyl amine + H2O + Nitrite | cytosol | - | none (spontaneous) | -
N N bis 3 5 dinitrotolyl  amine extrusion pump | N N bis 3 5 dinitrotolyl amine [cytosol] + H+ [periplasm] => N N bis 3 5 dinitrotolyl amine [extracellular space] + H+ [cytosol] | several | - | k141_37_47 and k141_64_71 | -
TNT nitroreductase 4 Hydroxylamino 2 6 dinitrotoluene | H+ + 2 NADH + 2 4 6 Trinitrotoluene => 4 Hydroxylamino 2 6 dinitrotoluene + H2O + 2 NAD+ | cytosol | - | k141_35_116 | -
TNT nitroreductase 2 Hydroxylamino 4 6 dinitrotoluene | H+ + 2 NADPH + 2 4 6 Trinitrotoluene => 2 Hydroxylamino 4 6 dinitrotoluene + H2O + 2 NADP+ | cytosol | - | k141_35_116 | -
2 4 6 dinitrotoluene meisenheimer dihydrideTNT derived hydroxylamines condensation | 2 Hydroxylamino 4 6 dinitrotoluene + 2 4 6 trinitrotoluene Meisenheimer dihydride complex => N 2 methyl 3 5 dinitrophenyl 4 methyl 3 5 dinitroaniline + H2O + Nitrite | cytosol | - | none (spontaneous) | -
N  2 methyl 3 5 dinitrophenyl  4 methyl 3 5 dinitroaniline extrusion pump | N 2 methyl 3 5 dinitrophenyl 4 methyl 3 5 dinitroaniline [cytosol] + H+ [periplasm] => N 2 methyl 3 5 dinitrophenyl 4 methyl 3 5 dinitroaniline [extracellular space] + H+ [cytosol] | several | - | k141_37_47 and k141_64_71 | -
TNT nitroreductase 2 Hydroxylamino 4 6 dinitrotoluene | H+ + 2 NADH + 2 4 6 Trinitrotoluene => 2 Hydroxylamino 4 6 dinitrotoluene + H2O + 2 NAD+ | cytosol | - | k141_35_116 | -
TNT nitroreductase Meisenheimer monohydride complex forming | H+ + NADPH + 2 2 4 6 Trinitrotoluene => NADP+ + 2 2 4 6 Trinitrotoluene Meisenheimer monohydride complex | cytosol | - | - | -
TNT nitroreductase Meisenheimer dihydride complex forming | H+ + NADPH + 2 2 4 6 Trinitrotoluene Meisenheimer monohydride complex => NADP+ + 2 2 4 6 trinitrotoluene Meisenheimer dihydride complex | cytosol | - | - | -
2 4 6 trinitrotoluene extrusion pump | H+ [periplasm] + 2 4 6 Trinitrotoluene [cytosol] => H+ [cytosol] + 2 4 6 Trinitrotoluene [extracellular space] | several | - | k141_37_47 and k141_64_71 | -

Genes: k141_37_47, k141_64_71, k141_35_116